One subsystem of EMBL GEMs Butyricimonas synergistica DSM 23225, a genome-scale metabolic model of Butyricimonas synergistica DSM 23225: 3 reactions and 3 genes.
The model file names no subsystems; reactions are grouped by the subsystem or pathway that their identifiers have in BiGG, VMH, KEGG or MetaCyc, so a group may be only a fragment of its pathway.

1. Imidazole glycerol 3 phosphate synthase, EC 2.4.2.-, 4.1.3.-, 4.3.2.
   L-Glutamine + 5-[(5-phospho-1-deoxyribulos-1-ylamino)methylideneamino]-1-(5-phosphoribosyl)imidazole-4-carboxamide => 5-Amino-1-(5-Phospho-D-ribosyl)imidazole-4-carboxamide + D-erythro-1-(Imidazol-4-yl)glycerol 3-phosphate + L-Glutamate + 2 H+  (cytosol)
   Genes: WP_026207380.1

2. Imidazolonepropionase, EC 3.5.2, 3.5.2.7
   H2O + 4-Imidazolone-5-propanoate => N-Formimidoyl-L-glutamate  (cytosol)
   Genes: WP_018336340.1

3. Phosphoribosyl AMP cyclohydrolase, EC 3.5.4.19
   H+ + H2O + 1-(5-Phosphoribosyl)-AMP => 1-(5-Phosphoribosyl)-5-[(5-phosphoribosylamino)methylideneamino]imidazole-4-carboxamide  (cytosol)
   Genes: WP_018337072.1

Genes: WP_026207380.1, WP_018336340.1, WP_018337072.1

Subsystem: Amino acids and related molecules